# Tryptophan metabolism - Streptococcus agalactiae CNCTC 10/84
KEGG pathway sagn00380
Organism: Streptococcus agalactiae CNCTC 10/84 (Prokaryotes > Bacteria > Bacilli > Streptococcus)
The steps and any description are KEGG's general ones. This genome's genes are matched to them by orthology.
Class: Metabolism > Amino acid metabolism

[Reactions]
* (Indol-3-yl)acetamide => Indole-3-acetate. (Indol-3-yl)acetamide + H2O <=> Indole-3-acetate + Ammonia (R03096, EC 3.5.1.4). Catalysed by amidase: W903_1487, W903_1607.
* 2-Oxoadipate => Glutaryl-CoA. 2-Oxoadipate + CoA + NAD+ <=> Glutaryl-CoA + CO2 + NADH + H+ (R01933, EC 1.2.1.-). Catalysed by dihydrolipoyl dehydrogenase: lpdA (W903_0972).
* Acetoacetyl-CoA => Acetyl-CoA. 2 Acetyl-CoA <=> CoA + Acetoacetyl-CoA (R00238, EC 2.3.1.9). Catalysed by acetyl-CoA C-acetyltransferase: W903_0589.
